Pseudomonas_SEED_model (Devlin-Moyer/macaw): Glutathione metabolism
Organism: Pseudomonas putida KT2440
8 reactions and 14 genes.
The model file names no subsystems; reactions are grouped by the subsystem or pathway that their identifiers have in BiGG, VMH, KEGG or MetaCyc, so a group may be only a fragment of its pathway.

reaction | equation | compartment | EC | gene rule | PMID
5 oxo L proline amidohydrolase ATP hydrolysing | 2 H2O + ATP + 5-Oxoproline → ADP + Phosphate + L-Glutamate + H+ | cytosol_0 | 3.5.2.9 | PP_2196 | -
L-Glutamate:L-cysteine gamma-ligase (ADP-forming) | ATP + L-Glutamate + L-Cysteine → ADP + Phosphate + H+ + gamma-Glutamylcysteine | cytosol_0 | 6.3.2.2 | PP_0243 | -
gamma-L-Glutamyl-L-cysteine:glycine ligase (ADP-forming) | ATP + Glycine + gamma-Glutamylcysteine → ADP + Phosphate + GSH + H+ | cytosol_0 | 6.3.2.3 | PP_4993 | -
Glutathione:hydrogen-peroxide oxidoreductase | H2O2 + 2 GSH → 2 H2O + Oxidized glutathione | cytosol_0 | 1.11.1.9 | (PP_1874 or PP_0777 or PP_1686) or (PP_1874 or PP_0777 or PP_1686) | -
glutathione:NADP+ oxidoreductase | NADP + 2 GSH ⇌ NADPH + H+ + Oxidized glutathione | cytosol_0 | 1.6.4.2, 1.8.1.7 | PP_3819 | -
Thiosulfate:thiol sulfurtransferase | 2 GSH + H2S2O3 ⇌ H+ + Sulfite + Oxidized glutathione + H2S | cytosol_0 | 2.8.1.3 | PP_2435 or PP_4350 | -
glutathione gamma glutamylaminopeptidase | H2O + GSH ⇌ L-Glutamate + Cys-Gly | cytosol_0 | 2.3.2.2, 3.4.19.13 | PP_4659 or PP_3535 | -
L cysteinylglycine dipeptidase | H2O + Cys-Gly ⇌ Glycine + L-Cysteine | cytosol_0 | 3.4.11.1, 3.4.11.2, 3.4.11.23 | PP_1590 or PP_0980 or PP_2017 | -